Taurine and hypotaurine metabolism - Pseudomonas chlororaphis PCL1606
KEGG pathway pcz00430
Organism: Pseudomonas chlororaphis PCL1606 (Prokaryotes > Bacteria > other Gammaproteobacteria > Pseudomonas)
Derived from the reference map by orthology, which does not show that the pathway is active here.
Only part of this genome's gene assignments is listed here.
Class: Metabolism > Metabolism of other amino acids

[Reactions]
* Acetyl-CoA <=> Acetyl phosphate. Acetyl-CoA + Orthophosphate <=> CoA + Acetyl phosphate (R00230, EC 2.3.1.8). Catalysed by phosphate acetyltransferase: PCL1606_51550.
* L-Glutamate => 2-Oxoglutarate. L-Glutamate + NAD+ + H2O <=> 2-Oxoglutarate + Ammonia + NADH + H+ (R00243, EC 1.4.1.2). Catalysed by glutamate dehydrogenase: PCL1606_33140.
* Taurine => 5-L-Glutamyl-taurine. (5-L-Glutamyl)-peptide + Taurine <=> Peptide + 5-L-Glutamyl-taurine (R01687, EC 2.3.2.2). Catalysed by gamma-glutamyltranspeptidase / glutathione hydrolase: PCL1606_10760, PCL1606_30550, PCL1606_53230.
* Taurine => Aminoacetaldehyde + Sulfite. Taurine + 2-Oxoglutarate + Oxygen <=> Sulfite + Aminoacetaldehyde + Succinate + CO2 (R05320, EC 1.14.11.17). Catalysed by taurine dioxygenase: PCL1606_58060.
